Anthocyanin biosynthesis in Alkaliphilus metalliredigens QYMF
Subsystem of Alkaliphilus_0 (cgj-tang/MAMBO_MCMC_run), a genome-scale metabolic model of Alkaliphilus metalliredigens QYMF. It holds 6 reactions and 1 gene.
The model file names no subsystems; reactions are grouped by the subsystem or pathway that their identifiers have in BiGG, VMH, KEGG or MetaCyc, so a group may be only a fragment of its pathway.

reaction | equation | compartment | EC | gene rule | PMID
rxn07670_c0: hydroxycinnamoyl CoA anthocyanidin 3 5 diglucoside 5 O glucoside 6 O hydroxycinnamoyltransferase | 4-Coumaroyl-CoA + Pelargonin <=> CoA + Pelargonidin 3-O-beta-D-glucoside 5-O-(6-coumaroyl-beta-D-glucoside) | cytosol_0 | 2.3.1.153 | fig|293826.6.peg.167 | -
rxn07721_c0: hydroxycinnamoyl CoA anthocyanidin 3 5 diglucoside 5 O glucoside 6 O hydroxycinnamoyltransferase | Caffeoyl-CoA + Cyanin <=> CoA + Cyanidin 3-glucoside 5-caffeoylglucoside | cytosol_0 | 2.3.1.153 | fig|293826.6.peg.167 | -
rxn07734_c0: hydroxycinnamoyl CoA anthocyanidin 3 5 diglucoside 5 O glucoside 6 O hydroxycinnamoyltransferase | Caffeoyl-CoA + Delphin <=> CoA + Delphinidin 3-glucoside 5-caffoyl-glucoside | cytosol_0 | 2.3.1.153 | fig|293826.6.peg.167 | -
rxn07673_c0: hydroxycinnamoyl CoA anthocyanidin 3 5 diglucoside 5 O glucoside 6 O hydroxycinnamoyltransferase | 4-Coumaroyl-CoA + Delphin <=> CoA + Delphinidin 3-O-beta-D-glucoside 5-O-(6-coumaroyl-beta-D-glucoside) | cytosol_0 | 2.3.1.153 | fig|293826.6.peg.167 | -
rxn07720_c0: hydroxycinnamoyl CoA anthocyanidin 3 5 diglucoside 5 O glucoside 6 O hydroxycinnamoyltransferase | Caffeoyl-CoA + Pelargonin <=> CoA + Pelargonidin 3-glucoside 5-caffeoylglucoside | cytosol_0 | 2.3.1.153 | fig|293826.6.peg.167 | -
rxn07672_c0: hydroxycinnamoyl CoA anthocyanidin 3 5 diglucoside 5 O glucoside 6 O hydroxycinnamoyltransferase | 4-Coumaroyl-CoA + Cyanin <=> CoA + Cyanidin 3-O-beta-D-glucoside 5-O-(6-coumaroyl-beta-D-glucoside) | cytosol_0 | 2.3.1.153 | fig|293826.6.peg.167 | -